Lipopolysaccharide Biosynthesis / Recycling in an organism or community that the file does not name
Subsystem of 1167_or_mb1_mdr_rdr_dp_mb2_lib_bz_fix (JorgeAEP/JorgeEspejel_MasterThesis), a genome-scale metabolic model of an organism or community that the file does not name. It holds 11 reactions and 12 genes.
The model file names no subsystems; reactions are grouped by the subsystem or pathway that their identifiers have in BiGG, VMH, KEGG or MetaCyc, so a group may be only a fragment of its pathway.

reaction | equation | compartment | EC | gene rule | PMID
3-deoxy -D-manno-octulosonic -acid 8-phosphate synthase | D-Arabinose 5-phosphate + H2O + Phosphoenolpyruvate => 3-Deoxy-D-manno-octulosonate 8-phosphate + Phosphate | cytosol | 2.5.1.55 | BDLOJB_04364 | -
3-deoxy-manno-octulosonate-8-phosphatase | H2O + 3-Deoxy-D-manno-octulosonate 8-phosphate => 3-Deoxy-D-manno-2-octulosonate + Phosphate | cytosol | 3.1.3.45 | BDLOJB_05024 | -
3-deoxy-manno-octulosonate cytidylyltransferase | CTP + 3-Deoxy-D-manno-2-octulosonate => CMP-3-deoxy-D-manno-octulosonate + Diphosphate | cytosol | 2.7.7.38 | BDLOJB_00696 | -
3-deoxy-D-manno-octulosonic acid transferase | CMP-3-deoxy-D-manno-octulosonate + 2,3,2'3'-Tetrakis(beta-hydroxymyristoyl)-D-glucosaminyl-1,6-beta-D-glucosamine 1,4'-bisphosphate => CMP + H+ + KDO-lipid IV(A) | cytosol | 2.4.99.12 | BDLOJB_03247 | -
3-deoxy-D-manno-octulosonic acid transferase | CMP-3-deoxy-D-manno-octulosonate + KDO-lipid IV(A) => CMP + H+ + KDO(2)-lipid IV(A) | cytosol | 2.4.99.13 | BDLOJB_03247 | -
UDP-N-acetylglucosamine acyltransferase | (R)-3-Hydroxytetradecanoyl-[acyl-carrier protein] + UDP-N-acetyl-D-glucosamine <=> Acyl carrier protein + UDP-3-O-(3-hydroxytetradecanoyl)-N-acetylglucosamine | cytosol | 2.3.1.129 | BDLOJB_02632 or BDLOJB_04889 | -
UDP-3-O-acetylglucosamine deacetylase | H2O + UDP-3-O-(3-hydroxytetradecanoyl)-N-acetylglucosamine => Acetate + UDP-3-O-(3-hydroxytetradecanoyl)-D-glucosamine | cytosol | 3.5.1.108 | - | -
UDP-3-O-(3-hydroxymyristoyl)glucosamine acyltransferase | (R)-3-Hydroxytetradecanoyl-[acyl-carrier protein] + UDP-3-O-(3-hydroxytetradecanoyl)-D-glucosamine => Acyl carrier protein + H+ + UDP-2,3-bis(3-hydroxytetradecanoyl)glucosamine | cytosol | 2.3.1.191 | BDLOJB_04251 or BDLOJB_04887 | -
Lipid A disaccaride synthase | 2,3-Bis(3-hydroxytetradecanoyl)-beta-D-glucosaminyl 1-phosphate + UDP-2,3-bis(3-hydroxytetradecanoyl)glucosamine => H+ + Lipid A Disaccharide + UDP | cytosol | 2.4.1.182 | BDLOJB_02923 | -
Tetraacyldisaccharide 4'kinase | ATP + Lipid A Disaccharide => ADP + H+ + 2,3,2'3'-Tetrakis(beta-hydroxymyristoyl)-D-glucosaminyl-1,6-beta-D-glucosamine 1,4'-bisphosphate | cytosol | 2.7.1.130 | BDLOJB_01696 | -
UDP-sugar hydrolase | H2O + UDP-2,3-bis(3-hydroxytetradecanoyl)glucosamine => 2 H+ + 2,3-Bis(3-hydroxytetradecanoyl)-beta-D-glucosaminyl 1-phosphate + UMP | cytosol | 3.6.1.54 | BDLOJB_00767 or BDLOJB_02103 | -